Leptolyngbya_sp.O-77 (paromita98/RECONSTRUCTION-OF-GENOME-SCALE-METABOLIC-MODEL): long chain fatty acid ester synthesis (engineered)
Organism: an organism or community that the file does not name
34 reactions and 6 genes.

reaction | equation | compartment | EC | gene rule | PMID
pyruvate:thiamin diphosphate acetaldehydetransferase (decarboxylating) | H+ + Pyruvate + TPP -> CO2 + 2-Hydroxyethyl-ThPP | cytosol | 1.2.4.1 | (NZ_AP017367_1_1410328_1409810 or NZ_AP017367_1_3816554_3815529) and (NZ_AP017367_1_1608690_1607074 or NZ_AP017367_1_5029535_5028120) and NZ_AP017367_1_29956_28976 | -
Butanoate:CoA ligase (AMP-forming) | ATP + CoA + Butyrate -> PPi + H+ + AMP + Butyryl-CoA | cytosol | 6.2.1.2, 6.2.1.3 | NZ_AP017367_1_2399742_2401505 | -
Palmitate:CoA ligase (AMP-forming) | ATP + CoA + Palmitate -> PPi + H+ + AMP + Palmitoyl-CoA | cytosol | 6.2.1.2, 6.2.1.3 | NZ_AP017367_1_2399742_2401505 | -
FACOAL140(ISO) | ATP + CoA + fa1 -> PPi + AMP + fa1coa | cytosol | 6.2.1.2, 6.2.1.3 | NZ_AP017367_1_2399742_2401505 | -
FACOAL150(anteiso) | ATP + CoA + fa4 -> PPi + AMP + fa4coa | cytosol | 6.2.1.2, 6.2.1.3 | NZ_AP017367_1_2399742_2401505 | -
FACOAL150(ISO) | ATP + CoA + fa3 -> PPi + AMP + fa3coa | cytosol | 6.2.1.2, 6.2.1.3 | NZ_AP017367_1_2399742_2401505 | -
FACOAL160(ISO) | ATP + CoA + fa6 -> PPi + AMP + fa6coa | cytosol | 6.2.1.2, 6.2.1.3 | NZ_AP017367_1_2399742_2401505 | -
FACOAL170(anteiso) | ATP + CoA + fa12 -> PPi + AMP + fa12coa | cytosol | 6.2.1.2, 6.2.1.3 | NZ_AP017367_1_2399742_2401505 | -
FACOAL170(ISO) | ATP + CoA + fa11 -> PPi + AMP + fa11coa | cytosol | 6.2.1.2, 6.2.1.3 | NZ_AP017367_1_2399742_2401505 | -
acyl-coenzyme A ligase | ATP + CoA + Myristic acid -> PPi + H+ + AMP + Myristoyl-CoA | cytosol | 6.2.1.2, 6.2.1.3 | NZ_AP017367_1_2399742_2401505 | -
fatty-acid-CoA ligase (decanoate transport via vectoral Co-A coupling) | ATP [cytosol] + CoA [cytosol] + H+ [extracellular space] + Decanoate [extracellular space] -> PPi [cytosol] + 2 H+ [cytosol] + AMP [cytosol] + Decanoyl-CoA [cytosol] | several | 6.2.1.2, 6.2.1.3 | NZ_AP017367_1_2399742_2401505 | -
fatty-acid-CoA ligase (dodecanoate transport via vectoral Co-A coupling) | ATP [cytosol] + CoA [cytosol] + H+ [extracellular space] + ddca [extracellular space] -> PPi [cytosol] + 2 H+ [cytosol] + AMP [cytosol] + Lauroyl-CoA [cytosol] | several | 6.2.1.2, 6.2.1.3 | NZ_AP017367_1_2399742_2401505 | -
fatty-acid-CoA ligase (tetradecanoate transport via vectoral Co-A coupling) | ATP [cytosol] + CoA [cytosol] + H+ [extracellular space] + Myristic acid [extracellular space] -> PPi [cytosol] + 2 H+ [cytosol] + AMP [cytosol] + Myristoyl-CoA [cytosol] | several | 6.2.1.2, 6.2.1.3 | NZ_AP017367_1_2399742_2401505 | -
fatty-acid-CoA ligase (tetradecenoate transport via vectoral Co-A coupling) | ATP [cytosol] + CoA [cytosol] + H+ [extracellular space] + tetradecenoate [extracellular space] -> PPi [cytosol] + H+ [cytosol] + AMP [cytosol] + Tetradecenoyl-CoA [cytosol] | several | 6.2.1.2, 6.2.1.3 | NZ_AP017367_1_2399742_2401505 | -
fatty-acid-CoA ligase (hexadecanoate transport via vectoral Co-A coupling) | ATP [cytosol] + CoA [cytosol] + H+ [extracellular space] + Palmitate [extracellular space] -> PPi [cytosol] + 2 H+ [cytosol] + AMP [cytosol] + Palmitoyl-CoA [cytosol] | several | 6.2.1.2, 6.2.1.3 | NZ_AP017367_1_2399742_2401505 | -
fatty-acid-CoA ligase (hexadecenoate transport via vectoral Co-A coupling) | ATP [cytosol] + CoA [cytosol] + H+ [extracellular space] + hexadecenoate [extracellular space] -> PPi [cytosol] + H+ [cytosol] + AMP [cytosol] + Hexadecenoyl-CoA [cytosol] | several | 6.2.1.2, 6.2.1.3 | NZ_AP017367_1_2399742_2401505 | -
fatty-acid-CoA ligase (octadecanoate transport via vectoral Co-A coupling) | ATP [cytosol] + CoA [cytosol] + H+ [extracellular space] + ocdca [extracellular space] -> PPi [cytosol] + 2 H+ [cytosol] + AMP [cytosol] + strcoa [cytosol] | several | 6.2.1.2, 6.2.1.3 | NZ_AP017367_1_2399742_2401505 | -
fatty-acid-CoA ligase (octadecenoate transport via vectoral Co-A coupling) | ATP [cytosol] + CoA [cytosol] + H+ [extracellular space] + octadecenoate [extracellular space] -> PPi [cytosol] + H+ [cytosol] + AMP [cytosol] + Octadecenoyl-CoA [cytosol] | several | 6.2.1.2, 6.2.1.3 | NZ_AP017367_1_2399742_2401505 | -
fatty-acid-CoA ligase (hexanoate transport via vectoral Co-A coupling) | ATP [cytosol] + CoA [cytosol] + H+ [extracellular space] + Hexanoate [extracellular space] -> PPi [cytosol] + 2 H+ [cytosol] + AMP [cytosol] + Hexanoyl-CoA [cytosol] | several | 6.2.1.2, 6.2.1.3 | NZ_AP017367_1_2399742_2401505 | -
fatty-acid-CoA ligase (octanoate transport via vectoral Co-A coupling) | ATP [cytosol] + CoA [cytosol] + H+ [extracellular space] + octanoate [extracellular space] -> PPi [cytosol] + 2 H+ [cytosol] + AMP [cytosol] + Octanoyl-CoA [cytosol] | several | 6.2.1.2, 6.2.1.3 | NZ_AP017367_1_2399742_2401505 | -
octanoyl-CoA ligase | ATP + CoA + octanoate -> PPi + H+ + AMP + Octanoyl-CoA | cytosol | 6.2.1.2, 6.2.1.3 | NZ_AP017367_1_2399742_2401505 | -
fatty-acid--CoA ligase (octadecynoate) | ATP + CoA + octadecynoate -> PPi + AMP + Octadecynoyl-CoA | cytosol | 6.2.1.2, 6.2.1.3 | NZ_AP017367_1_2399742_2401505 | -
acyl-coenzyme A ligase | ATP + CoA + ocdca -> PPi + H+ + AMP + strcoa | cytosol | 6.2.1.2, 6.2.1.3 | NZ_AP017367_1_2399742_2401505 | -
acyl-coenzyme A ligase | ATP + CoA + ddca -> PPi + H+ + AMP + Lauroyl-CoA | cytosol | 6.2.1.2, 6.2.1.3 | NZ_AP017367_1_2399742_2401505 | -
fatty-acid--CoA ligase (decanoate), peroxisomal | ATP + CoA + Decanoate -> PPi + H+ + AMP + Decanoyl-CoA | cytosol | 6.2.1.2, 6.2.1.3 | NZ_AP017367_1_2399742_2401505 | -
fatty-acid--CoA ligase (Iso-C16:1) | ATP + CoA + Fatty acid (Iso-C16:1) <-> PPi + H+ + AMP + Iso-C16:1 CoA | cytosol | 6.2.1.2, 6.2.1.3 | NZ_AP017367_1_2399742_2401505 | -
fatty-acid--CoA ligase (anteiso-C17:1) | ATP + CoA + Fatty acid (Anteiso-C17:1) <-> PPi + H+ + AMP + Anteiso-C17:1 CoA | cytosol | 6.2.1.2, 6.2.1.3 | NZ_AP017367_1_2399742_2401505 | -
fatty-acid--CoA ligase (Iso-C17:1) | ATP + CoA + Fatty acid (Iso-C17:1) <-> PPi + H+ + AMP + Iso-C17:1 CoA | cytosol | 6.2.1.2, 6.2.1.3 | NZ_AP017367_1_2399742_2401505 | -
fatty-acid--CoA ligase (Iso-C14:0) | ATP + CoA + fa1 -> PPi + AMP + Iso-C14:0 CoA | cytosol | 6.2.1.2, 6.2.1.3 | NZ_AP017367_1_2399742_2401505 | -
fatty-acid--CoA ligase (anteiso-C15:0) | ATP + CoA + fa4 -> PPi + AMP + Anteiso-C15:0 CoA | cytosol | 6.2.1.2, 6.2.1.3 | NZ_AP017367_1_2399742_2401505 | -
fatty-acid--CoA ligase (Iso-C15:0) | ATP + CoA + fa3 -> PPi + AMP + Iso-C15:0 CoA | cytosol | 6.2.1.2, 6.2.1.3 | NZ_AP017367_1_2399742_2401505 | -
fatty-acid--CoA ligase (Iso-C16:0) | ATP + CoA + fa6 -> PPi + AMP + Iso-C16:0 CoA | cytosol | 6.2.1.2, 6.2.1.3 | NZ_AP017367_1_2399742_2401505 | -
fatty-acid--CoA ligase (Iso-C17:0) | ATP + CoA + fa11 -> PPi + AMP + Iso-C17:0 CoA | cytosol | 6.2.1.2, 6.2.1.3 | NZ_AP017367_1_2399742_2401505 | -
acyl coa transferase (c18:1(c9)) | ATP + CoA + Oleate -> PPi + H+ + AMP + cis-octadec-9-enoyl-coa | cytosol | 6.2.1.2, 6.2.1.3 | NZ_AP017367_1_2399742_2401505 | -